5'-deoxyadenosine degradation II in an organism or community that the file does not name
Subsystem of bin_013 (David-Lee86/min-com-choc), a genome-scale metabolic model of an organism or community that the file does not name. It holds 4 reactions and 3 genes.

reaction | equation | compartment | EC | gene rule | PMID
5'-deoxyadenosine nuclosidase | 5'-deoxyadenosine + H2O => 5-deoxy-D-ribose + adenine | cytosol | - | bin_013_contig25_32404_33105_- | -
RXN-21317 | ATP + 5-deoxy-D-ribose => ADP + 5-deoxy-α-D-ribose 1-phosphate + H+ | cytosol | - | bin_013_contig69_40758_41957_+ | -
RXN-21315 | 5-deoxy-α-D-ribose 1-phosphate <=> 5-deoxy-D-ribulose 1-phosphate | cytosol | - | bin_013_contig69_39574_40644_- | -
RXN-21316 | 5-deoxy-D-ribulose 1-phosphate <=> glycerone phosphate + acetaldehyde | cytosol | - | - | -